One subsystem of KBase model GCF_000068585.1, a genome-scale metabolic model of Chlamydia trachomatis L2/434/Bu: 5 reactions.
The model file names no subsystems; reactions are grouped by the subsystem or pathway that their identifiers have in BiGG, VMH, KEGG or MetaCyc, so a group may be only a fragment of its pathway.

1. Acetyl-CoA:L-homoserine O-acetyltransferase, EC 2.3.1.31
   Acetyl-CoA + L-Homoserine -> CoA + O-Acetyl-L-homoserine  (cytosol)
   KEGG R01776

2. O-acetyl-L-homoserine:hydrogen sulfide S-(3-amino-3-carboxypropyl)transferase, EC 2.5.1.49, 4.2.99.10
   H2S + O-Acetyl-L-homoserine -> Acetate + Homocysteine  (cytosol)
   KEGG R01287

3. 5-Methyltetrahydrofolate:L-homocysteine S-methyltransferase, EC 2.1.1.13
   Homocysteine + 5-Methyltetrahydrofolate -> L-Methionine + Tetrahydrofolate  (cytosol)
   KEGG R00946

4. ATP:L-methionine S-adenosyltransferase, EC 2.5.1.6
   H2O + ATP + L-Methionine -> Phosphate + PPi + S-Adenosyl-L-methionine + H+  (cytosol)
   KEGG R00177

5. L-Cysteine hydrogen-sulfide-lyase (deaminating; pyruvate-forming), EC 4.1.99.1, 4.4.1.1, 4.4.1.28
   NH3 + Pyruvate + H+ + H2S -> H2O + L-Cysteine  (cytosol)
   KEGG R00782

Subsystem: Cysteine and methionine metabolism